Model Exported from COBRA Toolbox (emilpaulitz/PCM): MetaCyc:L-phenylalanine biosynthesis II
Organism: Arabidopsis thaliana
4 reactions and 7 genes.

1. Chorismate pyruvatemutase (R01715), EC 5.4.99.5
   Chorismate <=> Prephenate  (chloroplast)

2. L-arogenate:2-oxoglutarate aminotransferase (R07276), EC 2.6.1.79
   alpha-Ketoglutarate, 2-Oxoglutarate + Arogenate <=> Glutamate + Prephenate  (chloroplast)
   Genes: lcl_NC_015441.3_prot_NP_001234609.1_1641

3. L-arogenate:2-oxoglutarate aminotransferase (R01731), EC 2.6.1.57, 2.6.1.78
   Oxaloacetate + Arogenate <=> Aspartate + Prephenate  (chloroplast)
   Genes: AAT
   Note: Imported from aragem model, gpr from Uniprot

4. AGN dehydratase (AGNDA_h), EC 4.2.1.91
   H+, proton + Arogenate => H2O, water + CO2, carbon dioxide + Phenylalanine  (chloroplast)
   Genes: LOC101247331 or LOC101247693 or LOC101251252 or lcl_NC_015443.3_prot_XP_004241304.1_2666 or lcl_NC_015448.3_prot_XP_004251016.1_1914

Genes: lcl_NC_015441.3_prot_NP_001234609.1_1641, LOC101247331, LOC101247693, LOC101251252, lcl_NC_015443.3_prot_XP_004241304.1_2666, lcl_NC_015448.3_prot_XP_004251016.1_1914, AAT